sporopollenin precursors biosynthesis in an organism or community that the file does not name
Subsystem of Oscillatoria-nigro-viridis (paromita98/RECONSTRUCTION-OF-GENOME-SCALE-METABOLIC-MODEL), a genome-scale metabolic model of an organism or community that the file does not name. It holds 47 reactions.

- ATP + CoA + Butyrate => PPi + H+ + AMP + Butyryl-CoA in the cytosol. Butanoate:CoA ligase (AMP-forming) (EC 6.2.1.3), no gene assigned.
- ATP + CoA + fa1 => PPi + AMP + fa1coa in the cytosol. FACOAL140(ISO) (EC 6.2.1.3), no gene assigned.
- ATP + CoA + fa4 => PPi + AMP + fa4coa in the cytosol. FACOAL150(anteiso) (EC 6.2.1.3), no gene assigned.
- ATP + CoA + fa3 => PPi + AMP + fa3coa in the cytosol. FACOAL150(ISO) (EC 6.2.1.3), no gene assigned.
- ATP + CoA + fa6 => PPi + AMP + fa6coa in the cytosol. FACOAL160(ISO) (EC 6.2.1.3), no gene assigned.
- ATP + CoA + fa12 => PPi + AMP + fa12coa in the cytosol. FACOAL170(anteiso) (EC 6.2.1.3), no gene assigned.
- ATP + CoA + fa11 => PPi + AMP + fa11coa in the cytosol. FACOAL170(ISO) (EC 6.2.1.3), no gene assigned.
- ATP [cytosol] + CoA [cytosol] + H+ [extracellular space] + Decanoate [extracellular space] => PPi [cytosol] + 2 H+ [cytosol] + AMP [cytosol] + Decanoyl-CoA [cytosol]. fatty-acid-CoA ligase (decanoate transport via vectoral Co-A coupling) (EC 6.2.1.3), no gene assigned.
- H2O + Decanoyl-CoA => H+ + CoA + Decanoate in the cytosol. decanoyl-CoA hydrolase (EC 3.1.2.2), no gene assigned.
- ATP + CoA + Decanoate => PPi + H+ + AMP + Decanoyl-CoA in the cytosol. fatty-acid--CoA ligase (decanoate), peroxisomal (EC 6.2.1.3), no gene assigned.
- ATP [cytosol] + CoA [cytosol] + H+ [extracellular space] + ddca [extracellular space] => PPi [cytosol] + 2 H+ [cytosol] + AMP [cytosol] + Lauroyl-CoA [cytosol]. fatty-acid-CoA ligase (dodecanoate transport via vectoral Co-A coupling) (EC 6.2.1.3), no gene assigned.
- H2O + Lauroyl-CoA => H+ + CoA + ddca in the cytosol. lauroyl-CoA hydrolase (EC 3.1.2.2), no gene assigned.
- ATP + CoA + ddca => PPi + H+ + AMP + Lauroyl-CoA in the cytosol. acyl-coenzyme A ligase (EC 6.2.1.3), no gene assigned.
- ATP [cytosol] + CoA [cytosol] + H+ [extracellular space] + Myristic acid [extracellular space] => PPi [cytosol] + 2 H+ [cytosol] + AMP [cytosol] + Myristoyl-CoA [cytosol]. fatty-acid-CoA ligase (tetradecanoate transport via vectoral Co-A coupling) (EC 6.2.1.3), no gene assigned.
- H2O + Myristoyl-CoA => H+ + CoA + Myristic acid in the cytosol. myristoyl-CoA hydrolase (EC 3.1.2.2), no gene assigned.
- ATP + CoA + Myristic acid => PPi + H+ + AMP + Myristoyl-CoA in the cytosol. acyl-coenzyme A ligase (EC 6.2.1.3), no gene assigned.
- ATP [cytosol] + CoA [cytosol] + H+ [extracellular space] + tetradecenoate [extracellular space] => PPi [cytosol] + H+ [cytosol] + AMP [cytosol] + Tetradecenoyl-CoA [cytosol]. fatty-acid-CoA ligase (tetradecenoate transport via vectoral Co-A coupling) (EC 6.2.1.3), no gene assigned.
- ATP [cytosol] + CoA [cytosol] + H+ [extracellular space] + Palmitate [extracellular space] => PPi [cytosol] + 2 H+ [cytosol] + AMP [cytosol] + Palmitoyl-CoA [cytosol]. fatty-acid-CoA ligase (hexadecanoate transport via vectoral Co-A coupling) (EC 6.2.1.3), no gene assigned.
- H2O + Palmitoyl-CoA => H+ + CoA + Palmitate in the cytosol. Palmitoyl-CoA hydrolase (EC 3.1.2.2), no gene assigned.
- ATP + CoA + Palmitate => PPi + H+ + AMP + Palmitoyl-CoA in the cytosol. Palmitate:CoA ligase (AMP-forming) (EC 6.2.1.3), no gene assigned.
- ATP [cytosol] + CoA [cytosol] + H+ [extracellular space] + hexadecenoate [extracellular space] => PPi [cytosol] + H+ [cytosol] + AMP [cytosol] + Hexadecenoyl-CoA [cytosol]. fatty-acid-CoA ligase (hexadecenoate transport via vectoral Co-A coupling) (EC 6.2.1.3), no gene assigned.
- ATP [cytosol] + CoA [cytosol] + H+ [extracellular space] + ocdca [extracellular space] => PPi [cytosol] + 2 H+ [cytosol] + AMP [cytosol] + strcoa [cytosol]. fatty-acid-CoA ligase (octadecanoate transport via vectoral Co-A coupling) (EC 6.2.1.3), no gene assigned.
- H2O + strcoa => H+ + CoA + ocdca in the cytosol. Stearoyl-CoA hydrolase (EC 3.1.2.2), no gene assigned.
- ATP + CoA + ocdca => PPi + H+ + AMP + strcoa in the cytosol. acyl-coenzyme A ligase (EC 6.2.1.3), no gene assigned.
- ATP [cytosol] + CoA [cytosol] + H+ [extracellular space] + octadecenoate [extracellular space] => PPi [cytosol] + H+ [cytosol] + AMP [cytosol] + Octadecenoyl-CoA [cytosol]. fatty-acid-CoA ligase (octadecenoate transport via vectoral Co-A coupling) (EC 6.2.1.3), no gene assigned.
- ATP [cytosol] + CoA [cytosol] + H+ [extracellular space] + Hexanoate [extracellular space] => PPi [cytosol] + 2 H+ [cytosol] + AMP [cytosol] + Hexanoyl-CoA [cytosol]. fatty-acid-CoA ligase (hexanoate transport via vectoral Co-A coupling) (EC 6.2.1.3), no gene assigned.
- ATP [cytosol] + CoA [cytosol] + H+ [extracellular space] + octanoate [extracellular space] => PPi [cytosol] + 2 H+ [cytosol] + AMP [cytosol] + Octanoyl-CoA [cytosol]. fatty-acid-CoA ligase (octanoate transport via vectoral Co-A coupling) (EC 6.2.1.3), no gene assigned.
- ATP + CoA + octanoate => PPi + H+ + AMP + Octanoyl-CoA in the cytosol. octanoyl-CoA ligase (EC 6.2.1.3), no gene assigned.
- ATP + CoA + octadecynoate => PPi + AMP + Octadecynoyl-CoA in the cytosol. fatty-acid--CoA ligase (octadecynoate) (EC 6.2.1.3), no gene assigned.
- ATP + CoA + Fatty acid (Iso-C16:1) <=> PPi + H+ + AMP + Iso-C16:1 CoA in the cytosol. fatty-acid--CoA ligase (Iso-C16:1) (EC 6.2.1.3), no gene assigned.
- ATP + CoA + Fatty acid (Anteiso-C17:1) <=> PPi + H+ + AMP + Anteiso-C17:1 CoA in the cytosol. fatty-acid--CoA ligase (anteiso-C17:1) (EC 6.2.1.3), no gene assigned.
- ATP + CoA + Fatty acid (Iso-C17:1) <=> PPi + H+ + AMP + Iso-C17:1 CoA in the cytosol. fatty-acid--CoA ligase (Iso-C17:1) (EC 6.2.1.3), no gene assigned.
- ATP + CoA + fa1 => PPi + AMP + Iso-C14:0 CoA in the cytosol. fatty-acid--CoA ligase (Iso-C14:0) (EC 6.2.1.3), no gene assigned.
- ATP + CoA + fa4 => PPi + AMP + Anteiso-C15:0 CoA in the cytosol. fatty-acid--CoA ligase (anteiso-C15:0) (EC 6.2.1.3), no gene assigned.
- ATP + CoA + fa3 => PPi + AMP + Iso-C15:0 CoA in the cytosol. fatty-acid--CoA ligase (Iso-C15:0) (EC 6.2.1.3), no gene assigned.
- ATP + CoA + fa6 => PPi + AMP + Iso-C16:0 CoA in the cytosol. fatty-acid--CoA ligase (Iso-C16:0) (EC 6.2.1.3), no gene assigned.
- ATP + CoA + fa11 => PPi + AMP + Iso-C17:0 CoA in the cytosol. fatty-acid--CoA ligase (Iso-C17:0) (EC 6.2.1.3), no gene assigned.
- H2O + Icosanoyl-CoA => 2 H+ + CoA + Arachidic acid in the cytosol. Icosanoyl-CoA hydrolase (EC 3.1.2.2), no gene assigned.
- H2O + Oleoyl-CoA => H+ + CoA + Oleate in the cytosol. Oleoyl-CoA hydrolase (EC 3.1.2.2), no gene assigned.
- ATP + CoA + Oleate => PPi + H+ + AMP + cis-octadec-9-enoyl-coa in the cytosol. acyl coa transferase (c18:1(c9)) (EC 6.2.1.3), no gene assigned.
- H2O + Linoleoyl-CoA => 2 H+ + CoA + Linoleate in the cytosol. Linoleoyl-CoA hydrolase (EC 3.1.2.2), no gene assigned.
- H2O + alpha-Linolenoyl-CoA => 2 H+ + CoA + Linolenate in the cytosol. rxn11713 (EC 3.1.2.2), no gene assigned.
- H2O + (5Z,8Z,11Z,14Z,17Z)-Icosapentaenoyl-CoA => 2 H+ + CoA + Eicosapentaenoic acid in the cytosol. rxn11714 (EC 3.1.2.2), no gene assigned.
- H2O + (4Z,7Z,10Z,13Z,16Z,19Z)-Docosahexaenoyl-CoA => 2 H+ + CoA + Docosahexaenoic acid in the cytosol. rxn11715 (EC 3.1.2.2), no gene assigned.
- H2O + gamma-Linolenoyl-CoA => 2 H+ + CoA + Gamolenic acid in the cytosol. rxn11716 (EC 3.1.2.2), no gene assigned.
- H2O + 8,11,14-Icosatrienoyl-CoA => 2 H+ + CoA + 8,11,14-Icosatrienoate in the cytosol. rxn11717 (EC 3.1.2.2), no gene assigned.
- H2O + Arachidonyl-CoA => 2 H+ + CoA + Arachidonate in the cytosol. rxn11718 (EC 3.1.2.2), no gene assigned.